Enterococcus_faecalis_ATCC_19433_SEED_model (Waschina/gapseqEval): Exchange and demand reactions
Organism: Enterococcus faecalis ATCC 19433 = NBRC 100480
88 reactions.

Boundary reactions, extracellular_0, both ways: H+; Nitrite; L-methionine R-oxide; Pb; PPi; Salicin; Cd2+; GLUM; D-Fructose; H2O; Cu2+; D-Mannitol; L-Arginine; Ornithine; Maltose; Glycerol; L-Methionine; Choline sulfate; Choline; Sucrose; Dulcose; Ferrichrome; D-Methionine; N-Acetyl-D-glucosamine; Butyro-betaine; Ursin; LACT; XAN; Allantoin; Riboflavin; Sorbitol; Cytosine; Mg; D-Mannose; Thiamin; BET; Phosphate; fe3; Na+; Mn2+; Co2+; ARSENOBETAINE; L-Methionine S-oxide; Cl-; Hg2+; Aminoethanol; D-Glucose; TRHL; D-Ribose; HYXN; crotonobetaine; Sulfate; BIOT; O2; Uracil; L-Glutamine; K+; CELB; CO2; Spermidine; Ca2+; L-Isoleucine; GTP; L-Phenylalanine; L-Valine; L-Tryptophan; H2S2O3; Heme; Folate; ocdca; Ala-His; meso-2,6-Diaminopimelate; NADP; L-Tyrosine; L-Histidine; 2-Hydroxybutyrate; Ala-Leu; dATP; Zn2+; L-Leucine; L-Glutamate; L-Lysine; Niacin; Citrate; GMP; AMP.

Boundary reactions, cytosol_0, both ways: 4-5-dihydroxy-2-3-pentanedione; Biomass.